Path2Models BMID000000141068: Alanine, aspartate and glutamate metabolism
Organism: Bacillus cereus (strain ZK / E33L)
31 reactions and 74 genes.
The model assigns no subsystems; reactions are grouped by the KEGG pathway of their KEGG reaction, so a group may be only a fragment of its pathway. Arrows are two-way because the pipeline did not curate directions.

- H2O + L-glutamine zwitterion + 5-phosphoribosyl diphosphate ⇌ diphosphate(3-) + 5-phosphonato-D-ribosylaminium(1-) + L-glutamate in the intracellular. 5-phosphoribosylamine:diphosphate phospho-alpha-D-ribosyltransferase (glutamate-amidating) (EC 2.4.2.14), encoded by BCZK0270 or MetaCyc_GHG7_318_MONOMER.
- H2O + 2 ATP + L-glutamine zwitterion + bicarbonate ⇌ 2 H(+) + carbamoyl phosphate(2-) + 2 ADP + L-glutamate + phosphate in the intracellular. hydrogen-carbonate:L-glutamine amido-ligase (ADP-forming, carbamate-phosphorylating) (EC 6.3.5.5), encoded by BCZK3645 or BCZK3646 or MetaCyc_GHG7_3708_MONOMER or MetaCyc_GHG7_3709_MONOMER.
- H(+) + N-carbamoyl-L-aspartate(2-) + phosphate ⇌ carbamoyl phosphate(2-) + L-aspartate(1-) in the intracellular. carbamoyl-phosphate:L-aspartate carbamoyltransferase (EC 2.1.3.2), encoded by BCZK3648 or MetaCyc_GHG7_3711_MONOMER.
- H(+) + IMP(2-) + L-aspartate(1-) + GTP ⇌ 2 H(+) + GDP(2-) + N(6)-(1,2-dicarboxylatoethyl)-AMP(4-) + phosphate in the intracellular. IMP:L-aspartate ligase (GDP-forming) (EC 6.3.4.4), encoded by BCZK5164 or MetaCyc_GHG7_5245_MONOMER.
- AMP + fumarate(2-) ⇌ N(6)-(1,2-dicarboxylatoethyl)-AMP(4-) in the intracellular. N6-(1,2-dicarboxyethyl)AMP AMP-lyase (fumarate-forming) (EC 4.3.2.2), encoded by BCZK0265 or MetaCyc_GHG7_313_MONOMER.
- H(+) + diphosphate(3-) + AMP + L-asparagine zwitterion ⇌ NH4(+) + ATP + L-aspartate(1-) in the intracellular. L-aspartate:ammonia ligase (AMP-forming) (EC 6.3.1.1, 6.3.5.4), encoded by BCZK1620 or BCZK1053 or BCZK1377 or BCZK1577 or BCZK2033 or BCZK2846 or MetaCyc_GHG7_1135_MONOMER or MetaCyc_GHG7_1653_MONOMER or MetaCyc_GHG7_1696_MONOMER or MetaCyc_GHG7_2106_MONOMER.
- H2O + ATP + L-glutamine zwitterion + L-aspartate(1-) ⇌ H(+) + diphosphate(3-) + AMP + L-asparagine zwitterion + L-glutamate in the intracellular. L-aspartate:L-glutamine amido-ligase (AMP-forming) (EC 6.3.5.4), encoded by BCZK1053 or BCZK1577 or BCZK2033 or BCZK1377 or BCZK1620 or BCZK2846 or BCZK0437 or pE33L466_0262 or MetaCyc_GHG7_1135_MONOMER or MetaCyc_GHG7_1653_MONOMER or MetaCyc_GHG7_2106_MONOMER.
- NH4(+) + L-aspartate(1-) ⇌ L-asparagine zwitterion + H2O in the intracellular. L-Asparagine amidohydrolase (EC 3.5.1.1, 3.5.1.38, 3.5.5.4), encoded by BCZK1377 or BCZK2846 or BCZK1053 or BCZK1577 or BCZK1620 or BCZK2033 or MetaCyc_GHG7_1458_MONOMER or MetaCyc_GHG7_2914_MONOMER.
- oxaloacetate + L-glutamate ⇌ 2-oxoglutarate + L-aspartate(1-) in the intracellular. L-Aspartate:2-oxoglutarate aminotransferase (EC 2.6.1.1), encoded by BCZK1427 or MetaCyc_GHG7_1506_MONOMER or MetaCyc_GHG7_2695_MONOMER.
- H(+) + 2-oxoglutarate + L-glutamine zwitterion + NADPH ⇌ NADP(+) + 2 L-glutamate in the intracellular. L-Glutamate:NADP+ oxidoreductase (transaminating) (EC 1.4.1.13), encoded by BCZK0437 or pE33L466_0262 or BCZK1372 or BCZK1427 or BCZK1053 or BCZK1577 or BCZK2033 or MetaCyc_GHG7_5519_MONOMER or MetaCyc_GHG7_485_MONOMER.
- H(+) + NADH(2-) + 2-oxoglutarate + L-glutamine zwitterion ⇌ NAD(+) + 2 L-glutamate in the intracellular. L-glutamate:NAD+ oxidoreductase (transaminating) (EC 1.4.1.14), encoded by BCZK0437 or pE33L466_0262 or BCZK1372 or BCZK1427 or BCZK1053 or BCZK1577 or BCZK2033.
- H2O + NAD(+) + L-glutamate ⇌ H(+) + NADH(2-) + NH4(+) + 2-oxoglutarate in the intracellular. L-glutamate:NAD+ oxidoreductase (deaminating) (EC 1.4.1.2, 1.4.1.3, 1.4.1.4), encoded by BCZK1372 or BCZK0437 or BCZK1427 or pE33L466_0262.
- 4-oxobutanoate + L-glutamate ⇌ 4-aminobutanoate + 2-oxoglutarate in the intracellular. 4-aminobutanoate:2-oxoglutarate aminotransferase (EC 2.6.1.19), encoded by BCZK0297 or MetaCyc_GHG7_345_MONOMER.
- 4-oxobutanoate + L-alanine zwitterion ⇌ 4-aminobutanoate + pyruvate in the intracellular. 4-aminobutyrate transaminase (pyruvate dependent) (EC 2.6.1.-, 2.6.1.96), encoded by BCZK0297.
- H2O + L-alanine zwitterion + NAD(+) ⇌ H(+) + NADH(2-) + NH4(+) + pyruvate in the intracellular. L-Alanine:NAD+ oxidoreductase (deaminating) (EC 1.4.1.1), encoded by BCZK0505 or BCZK4368 or MetaCyc_GHG7_569_MONOMER or MetaCyc_GHG7_4430_MONOMER.
- 2 H(+) + NADH(2-) + succinate(2-) ⇌ 4-oxobutanoate + H2O + NAD(+) in the intracellular. Succinate-semialdehyde:NAD+ oxidoreductase (EC 1.2.1.16, 1.2.1.24), encoded by BCZK0299 or BCZK2069.
- 2 H2O + (S)-1-pyrroline-5-carboxylate + NAD(+) ⇌ H(+) + NADH(2-) + L-glutamate in the intracellular. (S)-1-pyrroline-5-carboxylate:NAD+ oxidoreductase (EC 1.5.1.-, 1.5.1.12), encoded by BCZK0282.
- H(+) + L-glutamine zwitterion + ADP + phosphate ⇌ NH4(+) + ATP + L-glutamate in the intracellular. L-Glutamate:ammonia ligase (ADP-forming) (EC 6.3.1.2), encoded by BCZK3462 or BCZK0410 or BCZK2857 or MetaCyc_GHG7_3526_MONOMER.
- H2O + L-glutamine zwitterion ⇌ NH4(+) + L-glutamate in the intracellular. L-Glutamine amidohydrolase (EC 1.4.1.13, 1.4.7.1, 3.5.1.2, 3.5.1.38, 4.3.3.6, 6.3.5.4, 6.3.5.5), encoded by BCZK0410 or BCZK2857 or BCZK3462 or MetaCyc_GHG7_5519_MONOMER or MetaCyc_GHG7_458_MONOMER or MetaCyc_GHG7_485_MONOMER or MetaCyc_GHG7_1135_MONOMER or MetaCyc_GHG7_1653_MONOMER or MetaCyc_GHG7_2106_MONOMER or MetaCyc_GHG7_2925_MONOMER or MetaCyc_GHG7_3414_MONOMER or MetaCyc_GHG7_3708_MONOMER or MetaCyc_GHG7_3709_MONOMER.
- 2 H2O + (S)-1-pyrroline-5-carboxylate + NADP(+) ⇌ H(+) + NADPH + L-glutamate in the intracellular. (S)-1-pyrroline-5-carboxylate:NADP+ oxidoreductase (EC 1.5.1.12), encoded by BCZK0282 or MetaCyc_GHG7_330_MONOMER.
- L-glutamine zwitterion + beta-D-fructofuranose 6-phosphate(2-) ⇌ 2-ammonio-2-deoxy-D-glucopyranose 6-phosphate(1-) + L-glutamate in the intracellular. L-glutamine:D-fructose-6-phosphate isomerase (deaminating) (EC 2.6.1.16), encoded by BCZK0152 or BCZK3810 or MetaCyc_GHG7_176_MONOMER.
- H2O + NADP(+) + L-glutamate ⇌ H(+) + NH4(+) + 2-oxoglutarate + NADPH in the intracellular. L-Glutamate:NADP+ oxidoreductase (deaminating) (EC 1.4.1.13, 1.4.1.2, 1.4.1.3, 1.4.1.4), encoded by BCZK0437 or BCZK1372 or BCZK1427 or pE33L466_0262 or MetaCyc_GHG7_5519_MONOMER or MetaCyc_GHG7_485_MONOMER or MetaCyc_GHG7_1453_MONOMER.
- pyruvate + L-glutamate ⇌ 2-oxoglutarate + L-alanine zwitterion in the intracellular. L-Alanine:2-oxoglutarate aminotransferase (EC 2.6.1.2), encoded by BCZK0505 or BCZK4368 or BCZK1427.
- pyruvate + glycine ⇌ L-alanine zwitterion + glyoxylate in the intracellular. L-Alanine:glyoxylate aminotransferase (EC 2.6.1.44), encoded by BCZK0505 or BCZK4368.
- pyruvate + L-aspartate(1-) ⇌ L-alanine zwitterion + oxaloacetate in the intracellular. L-alanine:oxaloacetate aminotransferase (EC 2.6.1.12), encoded by BCZK0505 or BCZK4368.
- H2O + dioxygen + L-aspartate(1-) ⇌ NH4(+) + hydrogen peroxide + oxaloacetate in the intracellular. L-Aspartic acid:oxygen oxidoreductase (deaminating) (EC 1.4.3.15, 1.4.3.16, 1.4.3.2), encoded by BCZK4175.
- NH4(+) + fumarate(2-) ⇌ L-aspartate(1-) in the intracellular. L-Aspartate ammonia-lyase (EC 3.5.1.38, 4.3.1.1), encoded by BCZK0520 or BCZK1614 or BCZK2845 or MetaCyc_GHG7_584_MONOMER or MetaCyc_GHG7_1690_MONOMER or MetaCyc_GHG7_2913_MONOMER.
- D-aspartate(1-) ⇌ L-aspartate(1-) in the intracellular. aspartate racemase (EC 5.1.1.13), encoded by BCZK2006 or BCZK2383 or BCZK4503 or MetaCyc_GHG7_2079_MONOMER or MetaCyc_GHG7_2453_MONOMER or MetaCyc_GHG7_4562_MONOMER.
- H(+) + diphosphate(3-) + AMP + (N(omega)-L-arginino)succinate(1-) ⇌ L-citrulline zwitterion + ATP + L-aspartate(1-) in the intracellular. L-Citrulline:L-aspartate ligase (AMP-forming) (EC 6.3.4.5), encoded by BCZK4375 or MetaCyc_GHG7_4437_MONOMER.
- 2 H(+) + succinate(2-) + NADPH ⇌ 4-oxobutanoate + H2O + NADP(+) in the intracellular. Succinate-semialdehyde:NADP+ oxidoreductase (EC 1.2.1.16, 1.2.1.79), encoded by BCZK0299 or BCZK2069 or MetaCyc_GHG7_347_MONOMER or MetaCyc_GHG7_2141_MONOMER.
- L-argininium(1+) + fumarate(2-) ⇌ (N(omega)-L-arginino)succinate(1-) in the intracellular. 2-(Nomega-L-arginino)succinate arginine-lyase (fumarate-forming) (EC 4.3.2.1), encoded by BCZK3258 or BCZK4374 or MetaCyc_GHG7_3325_MONOMER or MetaCyc_GHG7_4436_MONOMER.